Ubiquinone and other terpenoid-quinone biosynthesis in Lactobacillus delbrueckii subsp. delbrueckii
Subsystem of Lactobacillus delbrueckii subsp. delbrueckii strain TUA4408L (Tjmoutinho/Lactobacillus), a genome-scale metabolic model of Lactobacillus delbrueckii subsp. delbrueckii. It holds 6 reactions.
The model file names no subsystems; reactions are grouped by the subsystem or pathway that their identifiers have in BiGG, VMH, KEGG or MetaCyc, so a group may be only a fragment of its pathway.

- 4-Hydroxybenzoate + Farnesylfarnesylgeraniol => PPi + H+ + 3-Octaprenyl-4-hydroxybenzoate in the cytosol. all-trans-octaprenyl-diphosphate:4-hydroxybenzoate 3-octaprenyltransferase (EC 2.5.1.-, 2.5.1.39), no gene assigned.
- H+ + 3-Octaprenyl-4-hydroxybenzoate => CO2 + 2-Octaprenylphenol in the cytosol. 3-octaprenyl-4-hydroxybenzoate carboxy-lyase (EC 4.1.1.-), no gene assigned.
- S-Adenosyl-L-methionine + 2-Octaprenyl-6-hydroxyphenol => S-Adenosyl-homocysteine + H+ + 2-Octaprenyl-6-methoxyphenol in the cytosol. S-adenosyl-L-methionine:3-(all-trans-octaprenyl)benzene-1,2-diol 2-O-methyltransferase (EC 2.1.1.222), no gene assigned.
- S-Adenosyl-L-methionine + 2-Octaprenyl-6-methoxy-1,4-benzoquinone => S-Adenosyl-homocysteine + H+ + 2-Octaprenyl-3-methyl-6-methoxy-1,4-benzoquinone in the cytosol. rxn03397_c (EC 2.1.1.201), no gene assigned.
- NADPH + O2 + H+ + 2-Octaprenyl-3-methyl-6-methoxy-1,4-benzoquinone => H2O + NADP + 2-Octaprenyl-3-methyl-5-hydroxy-6-methoxy-1,4-benzoquinone in the cytosol. 2-Octaprenyl-3-methyl-6-methoxy-1,4-benzoquinone ,NADPH2:oxygen oxidoreductase (EC 1.14.13.-), no gene assigned.
- S-Adenosyl-L-methionine + 2-Octaprenyl-3-methyl-5-hydroxy-6-methoxy-1,4-benzoquinone => S-Adenosyl-homocysteine + H+ + Ubiquinone-8 in the cytosol. 3-demethylubiquinone-9 3-o-methyltransferase (EC 2.1.1.64), no gene assigned.